Glycerophospholipid metabolism in Enterococcus faecium E4389
Subsystem of AGORA2 Enterococcus faecium E4389, a genome-scale metabolic model of Enterococcus faecium E4389, version 2.01. It holds 112 reactions and 21 genes.

1. 14-methyl-hexa-decanoyl-ACP[acyl-carrier-protein] transferase, EC 2.3.1.180
   14-methyl-hexa-decanoyl-ACP + Coenzyme A ⇌ acyl carrier protein + fa12coa,Anteiso-C17:0 CoA Anteisoheptadecanoyl-CoA  (cytosol)
   Genes: OM9_RS15960 or OM9_RS10815

2. 2-methylbutanoyl-CoA[acyl-carrier-protein] transferase, EC 2.3.1.180
   2-methylbutanoyl-CoA(4-) + acyl carrier protein ⇌ 2-methylbutanoyl-ACP,2-methylbutyryl-ACP + Coenzyme A  (cytosol)
   Genes: OM9_RS10815 or OM9_RS15960

3. 12-methyl-tetra-decanoyl-ACP[acyl-carrier-protein] transferase, EC 2.3.1.180
   12-methyl-tetra-decanoyl-ACP + Coenzyme A ⇌ acyl carrier protein + fa4coa,Anteiso-C15:0 CoA Anteisopentadecanoyl-CoA  (cytosol)
   Genes: OM9_RS15960 or OM9_RS10815

4. 2-methylpropionyl-CoA[acyl-carrier-protein] transferase, EC 2.3.1.180
   acyl carrier protein + isobutyryl-CoA(4-) ⇌ 2-methylpropionyl-ACP,isobutyryl-ACP + Coenzyme A  (cytosol)
   Genes: OM9_RS15960 or OM9_RS10815

5. 14-methyl-pentadecanoyl-ACP[acyl-carrier-protein] transferase, EC 2.3.1.180
   14-methyl-pentadecanoyl-ACP + Coenzyme A ⇌ acyl carrier protein + fa6coa,Iso-C16:0 CoA Isohexadecanoyl-CoA  (cytosol)
   Genes: OM9_RS10815 or OM9_RS15960

6. 15-methyl-hexa-decanoyl-ACP[acyl-carrier-protein] transferase, EC 2.3.1.180
   15-methyl-hexa-decanoyl-ACP + Coenzyme A ⇌ acyl carrier protein + fa11coa, Iso-C17:0 CoA Isoheptadecanoyl-CoA  (cytosol)
   Genes: OM9_RS15960 or OM9_RS10815

7. 13-methyl-tetra-decanoyl-ACP[acyl-carrier-protein] transferase, EC 2.3.1.180
   13-methyl-tetra-decanoyl-ACP + Coenzyme A ⇌ acyl carrier protein + fa3coa,Iso-C15:0 CoA Isopentadecanoyl-CoA  (cytosol)
   Genes: OM9_RS15960 or OM9_RS10815

8. 12-methyl-tridecanoyl-ACP[acyl-carrier-protein] transferase, EC 2.3.1.180
   12-methyl-tridecanoyl-ACP + Coenzyme A ⇌ acyl carrier protein + fa1coa,Iso-C14:0 CoA Isotetradecanoyl-CoA  (cytosol)
   Genes: OM9_RS15960 or OM9_RS10815

9. 3-methylbutanoyl-CoA[acyl-carrier-protein] transferase, EC 2.3.1.180
   acyl carrier protein + Isovaleryl-CoA ⇌ 3-methylbutanoyl-ACP,isovaleryl-ACP + Coenzyme A  (cytosol)
   Genes: OM9_RS15960 or OM9_RS10815

10. hexadecanoyl-ACP[acyl-carrier-protein] transferase, EC 2.3.1.180
   Coenzyme A + Palmitoyl-ACP (n-C16:0ACP) ⇌ acyl carrier protein + Palmitoyl-CoA (n-C16:0CoA)  (cytosol)
   Genes: OM9_RS10815 or OM9_RS15960

11. stearyl-ACP[acyl-carrier-protein] transferase, EC 2.3.1.180
   Coenzyme A + Octadecanoyl-ACP (n-C18:0ACP) ⇌ acyl carrier protein + Stearoyl-CoA (n-C18:0CoA)  (cytosol)
   Genes: OM9_RS10815 or OM9_RS15960

12. tetradecanoyl-ACP[acyl-carrier-protein] transferase, EC 2.3.1.180
   Coenzyme A + Myristoyl-ACP (n-C14:0ACP) ⇌ acyl carrier protein + Tetradecanoyl-CoA (n-C14:0CoA)  (cytosol)
   Genes: OM9_RS10815 or OM9_RS15960

13. myristoyl-1-acylglycerol-3-phosphate O-acyltransferase, EC 2.3.1.51
   1-tetradecanoyl-sn-glycerol 3-phosphate + Tetradecanoyl-CoA (n-C14:0CoA) → Coenzyme A + 1,2-ditetradecanoyl-sn-glycerol 3-phosphate  (cytosol)
   Genes: OM9_RS12655

14. CDP-diacylglycerol synthetase (n-C14:0), EC 2.7.7.41
   CTP + proton + 1,2-ditetradecanoyl-sn-glycerol 3-phosphate → CDP-1,2-ditetradecanoylglycerol + Diphosphate  (cytosol)
   Genes: OM9_RS06865

15. Phosphatidylglycerol synthase (n-C14:0), EC 2.7.8.5
   CDP-1,2-ditetradecanoylglycerol + Glycerol 3-phosphate → CMP + proton + Phosphatidylglycerophosphate (ditetradecanoyl, n-C14:0)  (cytosol)
   Genes: OM9_RS16135 or OM9_RS15490

16. stearoyl-1-acylglycerol-3-phosphate O-acyltransferase, EC 2.3.1.51
   1-octadecanoyl-sn-glycerol 3-phosphate + Stearoyl-CoA (n-C18:0CoA) → Coenzyme A + 1,2-dioctadecanoyl-sn-glycerol 3-phosphate  (cytosol)
   Genes: OM9_RS12655

17. CDP-diacylglycerol synthetase (n-C18:0), EC 2.7.7.41
   CTP + proton + 1,2-dioctadecanoyl-sn-glycerol 3-phosphate → CDP-1,2-dioctadecanoylglycerol + Diphosphate  (cytosol)
   Genes: OM9_RS06865

18. Phosphatidylglycerol synthase (n-C18:0), EC 2.7.8.5
   CDP-1,2-dioctadecanoylglycerol + Glycerol 3-phosphate → CMP + proton + Phosphatidylglycerophosphate (dioctadecanoyl, n-C18:0)  (cytosol)
   Genes: OM9_RS15490 or OM9_RS16135

19. phosphatidylglycerol phosphate phosphatase (n-C18:0), EC 3.1.3.27
   Water + Phosphatidylglycerophosphate (dioctadecanoyl, n-C18:0) → Phosphatidylglycerol (dioctadecanoyl, n-C18:0) + hydrogenphosphate  (cytosol)

20. stearoyl-cardiolipin synthase, EC 2.7.8.-
   2 Phosphatidylglycerol (dioctadecanoyl, n-C18:0) ⇌ cardiolipin (tetraoctadecanoyl, n-C18:0) + Glycerol  (cytosol)
   Genes: OM9_RS03765 or OM9_RS14060

21. myristoyl-cardiolipin synthase, EC 2.7.8.-
   2 Phosphatidylglycerol (ditetradecanoyl, n-C14:0) ⇌ cardiolipin (tetratetradecanoyl, n-C14:0) + Glycerol  (cytosol)
   Genes: OM9_RS03765 or OM9_RS14060

22. palmitoyl-cardiolipin synthase, EC 2.7.8.-
   2 Phosphatidylglycerol (dihexadecanoyl, n-C16:0) ⇌ cardiolipin (tetrahexadecanoyl, n-C16:0) + Glycerol  (cytosol)
   Genes: OM9_RS03765 or OM9_RS14060

23. anteisopentadecanoyl-cardiolipin synthase, EC 2.7.8.-
   2 Phosphatidylglycerol (12-methyl-tetradecanoyl, anteiso-C15) ⇌ cardiolipin (12-methyl-tetradecanoyl, anteiso-C15) + Glycerol  (cytosol)
   Genes: OM9_RS14060 or OM9_RS03765

24. anteisoheptadecanoyl-cardiolipin synthase, EC 2.7.8.-
   2 Phosphatidylglycerol (14-methyl-hexadecanoyl, anteiso-C17) ⇌ cardiolipin (14-methyl-hexadecanoyl, anteiso-C17) + Glycerol  (cytosol)
   Genes: OM9_RS03765 or OM9_RS14060

25. isotetradecanoyl-cardiolipin synthase, EC 2.7.8.-
   2 Phosphatidylglycerol (12-methyltridecanoyl, iso-C14) ⇌ cardiolipin (12-methyl-tridecanoyl, iso-C14) + Glycerol  (cytosol)
   Genes: OM9_RS14060 or OM9_RS03765

26. isopentadecanoyl-cardiolipin synthase, EC 2.7.8.-
   2 Phosphatidylglycerol (13-methyltetradecanoyl, iso-C15) ⇌ cardiolipin (13-methyl-tetradecanoyl, iso-C15) + Glycerol  (cytosol)
   Genes: OM9_RS03765 or OM9_RS14060

27. isohexadecanoyl-cardiolipin synthase, EC 2.7.8.-
   2 Phosphatidylglycerol (14-methylpentadecanoyl, iso-C16) ⇌ cardiolipin (14-methyl-pentadecanoyl, iso-C16) + Glycerol  (cytosol)
   Genes: OM9_RS14060 or OM9_RS03765

28. isoheptadecanoyl-cardiolipin synthase, EC 2.7.8.-
   2 Phosphatidylglycerol (15-methyl-hexadecanoyl, iso-C17) ⇌ cardiolipin (15-methyl-hexadecanoyl, iso-C17) + Glycerol  (cytosol)
   Genes: OM9_RS03765 or OM9_RS14060

29. Glycerol dehydrogenase, EC 1.1.1.6
   Glycerol + Nicotinamide adenine dinucleotide → glycerone + proton + Nicotinamide adenine dinucleotide - reduced  (cytosol)
   Genes: OM9_RS06080 or OM9_RS13390 or OM9_RS06085

30. Glycerol Kinase, EC 2.7.1.30
   ATP + Glycerol → ADP + Glycerol 3-phosphate + proton  (cytosol)
   Genes: OM9_RS16115

31. glycerol-3-phosphate acyltransferase (C12:0), EC 2.3.1.15
   Dodecanoyl-ACP (n-C12:0ACP) + Glycerol 3-phosphate → 1-acyl-sn-glycerol 3-phosphate(2-) + acyl carrier protein  (cytosol)
   Genes: OM9_RS04120 and OM9_RS11775

32. 1-tetradecanoyl-sn-glycerol 3-phosphate O-acyltransferase (n-C12:0), EC 2.3.1.51
   1-acyl-sn-glycerol 3-phosphate(2-) + Dodecanoyl-ACP (n-C12:0ACP) → acyl carrier protein + 1,2-didodecanoyl-sn-glycerol 3-phosphate  (cytosol)
   Genes: OM9_RS12655

33. CDP-diacylglycerol synthetase (n-C12:0), EC 2.7.7.41
   CTP + proton + 1,2-didodecanoyl-sn-glycerol 3-phosphate → CDP-1,2-didodecanoylglycerol + Diphosphate  (cytosol)
   Genes: OM9_RS06865

34. Phosphatidylglycerol synthase (n-C12:0), EC 2.7.8.5
   CDP-1,2-didodecanoylglycerol + Glycerol 3-phosphate → CMP + proton + Phosphatidylglycerophosphate (didodecanoyl, n-C12:0)  (cytosol)
   Genes: OM9_RS15490 or OM9_RS16135

35. glycerol-3-phosphate acyltransferase (C14:0), EC 2.3.1.15
   Glycerol 3-phosphate + Myristoyl-ACP (n-C14:0ACP) → 1-tetradecanoyl-sn-glycerol 3-phosphate + acyl carrier protein  (cytosol)
   Genes: OM9_RS11775 and OM9_RS04120

36. 1-tetradecanoyl-sn-glycerol 3-phosphate O-acyltransferase (n-C14:0), EC 2.3.1.51
   1-tetradecanoyl-sn-glycerol 3-phosphate + Myristoyl-ACP (n-C14:0ACP) → acyl carrier protein + 1,2-ditetradecanoyl-sn-glycerol 3-phosphate  (cytosol)
   Genes: OM9_RS12655

37. glycerol-3-phosphate acyltransferase (C14:1), EC 2.3.1.15
   Glycerol 3-phosphate + cis-tetradec-7-enoyl-[acyl-carrier protein] (n-C14:1) → 1-tetradec-7-enoyl-sn-glycerol 3-phosphate + acyl carrier protein  (cytosol)
   Genes: OM9_RS11775 and OM9_RS04120

38. 1-tetradec-7-enoyl-sn-glycerol 3-phosphate O-acyltransferase (n-C14:1), EC 2.3.1.51
   1-tetradec-7-enoyl-sn-glycerol 3-phosphate + cis-tetradec-7-enoyl-[acyl-carrier protein] (n-C14:1) → acyl carrier protein + 1,2-ditetradec-7-enoyl-sn-glycerol 3-phosphate  (cytosol)
   Genes: OM9_RS12655

39. CDP-diacylglycerol synthetase (n-C14:1), EC 2.7.7.41
   CTP + proton + 1,2-ditetradec-7-enoyl-sn-glycerol 3-phosphate → CDP-1,2-ditetradec-7-enoylglycerol + Diphosphate  (cytosol)
   Genes: OM9_RS06865

40. Phosphatidylglycerol synthase (n-C14:1), EC 2.7.8.5
   CDP-1,2-ditetradec-7-enoylglycerol + Glycerol 3-phosphate → CMP + proton + Phosphatidylglycerophosphate (ditetradec-7-enoyl, n-C14:1)  (cytosol)
   Genes: OM9_RS16135 or OM9_RS15490

41. glycerol-3-phosphate acyltransferase (C16:0), EC 2.3.1.15
   Glycerol 3-phosphate + Palmitoyl-ACP (n-C16:0ACP) → 1-hexadecanoyl-sn-glycerol 3-phosphate + acyl carrier protein  (cytosol)
   Genes: OM9_RS04120 and OM9_RS11775

42. palmitoyl-1-acylglycerol-3-phosphate O-acyltransferase, EC 2.3.1.51
   1-hexadecanoyl-sn-glycerol 3-phosphate + Palmitoyl-CoA (n-C16:0CoA) → Coenzyme A + 1,2-dihexadecanoyl-sn-glycerol 3-phosphate  (cytosol)
   Genes: OM9_RS12655

43. CDP-diacylglycerol synthetase (n-C16:0), EC 2.7.7.41
   CTP + proton + 1,2-dihexadecanoyl-sn-glycerol 3-phosphate → CDP-1,2-dihexadecanoylglycerol + Diphosphate  (cytosol)
   Genes: OM9_RS06865

44. Phosphatidylglycerol synthase (n-C16:0), EC 2.7.8.5
   CDP-1,2-dihexadecanoylglycerol + Glycerol 3-phosphate → CMP + proton + Phosphatidylglycerophosphate (dihexadecanoyl, n-C16:0)  (cytosol)
   Genes: OM9_RS15490 or OM9_RS16135

45. 1-hexadecanoyl-sn-glycerol 3-phosphate O-acyltransferase (n-C16:0), EC 2.3.1.51
   1-hexadecanoyl-sn-glycerol 3-phosphate + Palmitoyl-ACP (n-C16:0ACP) → acyl carrier protein + 1,2-dihexadecanoyl-sn-glycerol 3-phosphate  (cytosol)
   Genes: OM9_RS12655

46. glycerol-3-phosphate acyltransferase (C16:1), EC 2.3.1.15
   Glycerol 3-phosphate + cis-hexadec-9-enoyl-[acyl-carrier protein] (n-C16:1) → 1-hexadec-9-enoyl-sn-glycerol 3-phosphate + acyl carrier protein  (cytosol)
   Genes: OM9_RS11775 and OM9_RS04120

47. 1-hexadec-7-enoyl-sn-glycerol 3-phosphate O-acyltransferase (n-C16:1), EC 2.3.1.51
   1-hexadec-9-enoyl-sn-glycerol 3-phosphate + cis-hexadec-9-enoyl-[acyl-carrier protein] (n-C16:1) → acyl carrier protein + 1,2-dihexadec-9-enoyl-sn-glycerol 3-phosphate  (cytosol)
   Genes: OM9_RS12655

48. CDP-diacylglycerol synthetase (n-C16:1), EC 2.7.7.41
   CTP + proton + 1,2-dihexadec-9-enoyl-sn-glycerol 3-phosphate → CDP-1,2-dihexadec-9-enoylglycerol + Diphosphate  (cytosol)
   Genes: OM9_RS06865

49. Phosphatidylglycerol synthase (n-C16:1), EC 2.7.8.5
   CDP-1,2-dihexadec-9-enoylglycerol + Glycerol 3-phosphate → CMP + proton + Phosphatidylglycerophosphate (dihexadec-9-enoyl, n-C16:1)  (cytosol)
   Genes: OM9_RS16135 or OM9_RS15490

50. glycerol-3-phosphate acyltransferase (C18:0), EC 2.3.1.15
   Glycerol 3-phosphate + Octadecanoyl-ACP (n-C18:0ACP) → 1-octadecanoyl-sn-glycerol 3-phosphate + acyl carrier protein  (cytosol)
   Genes: OM9_RS11775 and OM9_RS04120

51. 1-octadecanoyl-sn-glycerol 3-phosphate O-acyltransferase (n-C18:0), EC 2.3.1.51
   1-octadecanoyl-sn-glycerol 3-phosphate + Octadecanoyl-ACP (n-C18:0ACP) → acyl carrier protein + 1,2-dioctadecanoyl-sn-glycerol 3-phosphate  (cytosol)
   Genes: OM9_RS12655

52. glycerol-3-phosphate acyltransferase (C18:1), EC 2.3.1.15
   Glycerol 3-phosphate + cis-octadec-11-enoyl-[acyl-carrier protein] (n-C18:1) → 1-octadec-11-enoyl-sn-glycerol 3-phosphate + acyl carrier protein  (cytosol)
   Genes: OM9_RS04120 and OM9_RS11775

53. 1-octadec-7-enoyl-sn-glycerol 3-phosphate O-acyltransferase (n-C18:1), EC 2.3.1.51
   1-octadec-11-enoyl-sn-glycerol 3-phosphate + cis-octadec-11-enoyl-[acyl-carrier protein] (n-C18:1) → acyl carrier protein + 1,2-dioctadec-11-enoyl-sn-glycerol 3-phosphate  (cytosol)
   Genes: OM9_RS12655

54. CDP-diacylglycerol synthetase (n-C18:1), EC 2.7.7.41
   CTP + proton + 1,2-dioctadec-11-enoyl-sn-glycerol 3-phosphate → CDP-1,2-dioctadec-11-enoylglycerol + Diphosphate  (cytosol)
   Genes: OM9_RS06865

55. Phosphatidylglycerol synthase (n-C18:1), EC 2.7.8.5
   CDP-1,2-dioctadec-11-enoylglycerol + Glycerol 3-phosphate → CMP + proton + Phosphatidylglycerophosphate (dioctadec-11-enoyl, n-C18:1)  (cytosol)
   Genes: OM9_RS15490 or OM9_RS16135

56. anteisopentadecanoyl-glycerol-3-phosphate O-acyltransferase, EC 2.3.1.15
   fa4coa,Anteiso-C15:0 CoA Anteisopentadecanoyl-CoA + Glycerol 3-phosphate + proton → 1-anteisopentadecanoyl-sn-glycerol 3-phosphate (12-methyl-tetradecanoyl, anteiso-C15) + Coenzyme A  (cytosol)
   Genes: OM9_RS04120 and OM9_RS11775

57. anteisopentadecanoyl-1-acylglycerol-3-phosphate O-acyltransferase, EC 2.3.1.51
   1-anteisopentadecanoyl-sn-glycerol 3-phosphate (12-methyl-tetradecanoyl, anteiso-C15) + fa4coa,Anteiso-C15:0 CoA Anteisopentadecanoyl-CoA → Coenzyme A + proton + 1,2-dianteisopentadecanoyl-sn-glycerol 3-phosphate (12-methyl-tetradecanoyl, anteiso-C15)  (cytosol)
   Genes: OM9_RS12655

58. anteisopentadecanoyl-phosphatidate cytidylyltransferase, EC 2.7.7.41
   CTP + proton + 1,2-dianteisopentadecanoyl-sn-glycerol 3-phosphate (12-methyl-tetradecanoyl, anteiso-C15) → CDP-1,2-dianteisopentadecanoylglycerol (12-methyl-tetradecanoyl, anteiso-C15) + Diphosphate  (cytosol)
   Genes: OM9_RS06865

59. anteisopentadecanoyl-CDPdiacylglycerolsn-glycerol-3-phosphate 3-phosphatidyltransferase, EC 2.7.8.5
   CDP-1,2-dianteisopentadecanoylglycerol (12-methyl-tetradecanoyl, anteiso-C15) + Glycerol 3-phosphate → CMP + proton + Phosphatidylglycerophosphate (12-methyl-tetradecanoyl, anteiso-C15)  (cytosol)
   Genes: OM9_RS16135 or OM9_RS15490

60. anteisoheptadecanoyl-glycerol-3-phosphate O-acyltransferase, EC 2.3.1.15
   fa12coa,Anteiso-C17:0 CoA Anteisoheptadecanoyl-CoA + Glycerol 3-phosphate → 1-anteisoheptadecanoyl-sn-glycerol 3-phosphate (14-methyl-hexadecanoyl, anteiso-C17) + Coenzyme A  (cytosol)
   Genes: OM9_RS04120 and OM9_RS11775

61. anteisoheptadecanoyl-1-acylglycerol-3-phosphate O-acyltransferase, EC 2.3.1.51
   1-anteisoheptadecanoyl-sn-glycerol 3-phosphate (14-methyl-hexadecanoyl, anteiso-C17) + fa12coa,Anteiso-C17:0 CoA Anteisoheptadecanoyl-CoA → Coenzyme A + 1,2-dianteisoheptadecanoyl-sn-glycerol 3-phosphate (14-methyl-hexadecanoyl, anteiso-C17)  (cytosol)
   Genes: OM9_RS12655

62. anteisoheptadecanoyl-phosphatidate cytidylyltransferase, EC 2.7.7.41
   CTP + proton + 1,2-dianteisoheptadecanoyl-sn-glycerol 3-phosphate (14-methyl-hexadecanoyl, anteiso-C17) → CDP-1,2-dianteisoheptadecanoylglycerol (14-methyl-hexadecanoyl, anteiso-C17) + Diphosphate  (cytosol)
   Genes: OM9_RS06865

63. anteisoheptadecanoyl-CDPdiacylglycerolsn-glycerol-3-phosphate 3-phosphatidyltransferase, EC 2.7.8.5
   CDP-1,2-dianteisoheptadecanoylglycerol (14-methyl-hexadecanoyl, anteiso-C17) + Glycerol 3-phosphate → CMP + proton + Phosphatidylglycerophosphate (14-methyl-hexadecanoyl, anteiso-C17)  (cytosol)
   Genes: OM9_RS15490 or OM9_RS16135

64. anteisoheptadecanoyl-Phosphatidylglycerophosphate phosphohydrolase, EC 3.1.3.27
   Water + Phosphatidylglycerophosphate (14-methyl-hexadecanoyl, anteiso-C17) → Phosphatidylglycerol (14-methyl-hexadecanoyl, anteiso-C17) + hydrogenphosphate  (cytosol)

65. anteisoheptadecanoyl-CDPdiacylglycerol-serine O-phosphatidyltransferase, EC 2.7.8.8
   CDP-1,2-dianteisoheptadecanoylglycerol (14-methyl-hexadecanoyl, anteiso-C17) + L-serine → CMP + proton + Phosphatidylserine (14-methyl-hexadecanoyl, anteiso-C17)  (cytosol)

66. anteisoheptadecanoyl-phosphatidylserine decarboxylase, EC 4.1.1.65
   proton + Phosphatidylserine (14-methyl-hexadecanoyl, anteiso-C17) → Carbon dioxide + Phosphatidylethanolamine (14-methyl-hexadecanoyl, anteiso-C17)  (cytosol)

67. anteisoheptadecanoyl-phosphatidic acid phosphatase, EC 3.1.3.4
   Water + 1,2-dianteisoheptadecanoyl-sn-glycerol 3-phosphate (14-methyl-hexadecanoyl, anteiso-C17) → 1,2-Dianteisoheptadecanoyl-sn-glycerol + hydrogenphosphate  (cytosol)

68. anteisoheptadecanoyl-UDP-glucosyltransferase (monoglucosyl)
   1,2-Dianteisoheptadecanoyl-sn-glycerol + UDPglucose ⇌ proton + Monoglucosyl-1,2 dianteisoheptadecanoylglycerol + UDP  (cytosol)

69. anteisoheptadecanoyl-UDP-glucosyltransferase (diglucosyl)
   Monoglucosyl-1,2 dianteisoheptadecanoylglycerol + UDPglucose ⇌ Diglucosyl-1,2 dianteisoheptadecanoylglycerol + proton + UDP  (cytosol)

70. anteisoheptadecanoyl-Diacylglycerol kinase, EC 2.7.1.107
   1,2-Dianteisoheptadecanoyl-sn-glycerol + ATP → ADP + proton + 1,2-dianteisoheptadecanoyl-sn-glycerol 3-phosphate (14-methyl-hexadecanoyl, anteiso-C17)  (cytosol)
   Genes: OM9_RS13840

71. isotetradecanoyl-glycerol-3-phosphate O-acyltransferase, EC 2.3.1.15
   Glycerol 3-phosphate + proton + fa1coa,Iso-C14:0 CoA Isotetradecanoyl-CoA → 1-isotetradecanoyl-sn-glycerol 3-phosphate (12-methyl-tridecanoyl, iso-C14) + Coenzyme A  (cytosol)
   Genes: OM9_RS11775 and OM9_RS04120

72. isotetradecanoyl-1-acylglycerol-3-phosphate O-acyltransferase, EC 2.3.1.51
   1-isotetradecanoyl-sn-glycerol 3-phosphate (12-methyl-tridecanoyl, iso-C14) + fa1coa,Iso-C14:0 CoA Isotetradecanoyl-CoA → Coenzyme A + proton + 1,2-diisotetradecanoyl-sn-glycerol 3-phosphate (12-methyl-tridecanoyl, iso-C14)  (cytosol)
   Genes: OM9_RS12655

73. isotetradecanoyl-phosphatidate cytidylyltransferase, EC 2.7.7.41
   CTP + proton + 1,2-diisotetradecanoyl-sn-glycerol 3-phosphate (12-methyl-tridecanoyl, iso-C14) → CDP-1,2-diisotetradecanoylglycerol (12-methyl-tridecanoyl, iso-C14) + Diphosphate  (cytosol)
   Genes: OM9_RS06865

74. isotetradecanoyl-CDPdiacylglycerolsn-glycerol-3-phosphate 3-phosphatidyltransferase, EC 2.7.8.5
   CDP-1,2-diisotetradecanoylglycerol (12-methyl-tridecanoyl, iso-C14) + Glycerol 3-phosphate → CMP + proton + Phosphatidylglycerophosphate (12-methyltridecanoyl, iso-C14)  (cytosol)
   Genes: OM9_RS15490 or OM9_RS16135

75. isopentadecanoyl-glycerol-3-phosphate O-acyltransferase, EC 2.3.1.15
   Glycerol 3-phosphate + proton + fa3coa,Iso-C15:0 CoA Isopentadecanoyl-CoA → 1-isopentadecanoyl-sn-glycerol 3-phosphate (13-methyl-tetradecanoyl, iso-C15) + Coenzyme A  (cytosol)
   Genes: OM9_RS04120 and OM9_RS11775

76. isopentadecanoyl-1-acylglycerol-3-phosphate O-acyltransferase, EC 2.3.1.51
   1-isopentadecanoyl-sn-glycerol 3-phosphate (13-methyl-tetradecanoyl, iso-C15) + fa3coa,Iso-C15:0 CoA Isopentadecanoyl-CoA → Coenzyme A + proton + 1,2-diisopentadecanoyl-sn-glycerol 3-phosphate (13-methyl-tetradecanoyl, iso-C15)  (cytosol)
   Genes: OM9_RS12655

77. isopentadecanoyl-phosphatidate cytidylyltransferase, EC 2.7.7.41
   CTP + proton + 1,2-diisopentadecanoyl-sn-glycerol 3-phosphate (13-methyl-tetradecanoyl, iso-C15) → CDP-1,2-diisopentadecanoylglycerol (13-methyl-tetradecanoyl, iso-C15) + Diphosphate  (cytosol)
   Genes: OM9_RS06865

78. isopentadecanoyl-CDPdiacylglycerolsn-glycerol-3-phosphate 3-phosphatidyltransferase, EC 2.7.8.5
   CDP-1,2-diisopentadecanoylglycerol (13-methyl-tetradecanoyl, iso-C15) + Glycerol 3-phosphate → CMP + proton + Phosphatidylglycerophosphate (13-methyltetradecanoyl, iso-C15)  (cytosol)
   Genes: OM9_RS15490 or OM9_RS16135

79. isohexadecanoyl-glycerol-3-phosphate O-acyltransferase, EC 2.3.1.15
   Glycerol 3-phosphate + proton + fa6coa,Iso-C16:0 CoA Isohexadecanoyl-CoA → 1-isohexadecanoyl-sn-glycerol 3-phosphate (14-methyl-pentadecanoyl, iso-C16) + Coenzyme A  (cytosol)
   Genes: OM9_RS11775 and OM9_RS04120

80. isohexadecanoyl-1-acylglycerol-3-phosphate O-acyltransferase, EC 2.3.1.51
   1-isohexadecanoyl-sn-glycerol 3-phosphate (14-methyl-pentadecanoyl, iso-C16) + fa6coa,Iso-C16:0 CoA Isohexadecanoyl-CoA → Coenzyme A + proton + 1,2-diisohexadecanoyl-sn-glycerol 3-phosphate (14-methyl-pentadecanoyl, iso-C16)  (cytosol)
   Genes: OM9_RS12655

81. isohexadecanoyl-phosphatidate cytidylyltransferase, EC 2.7.7.41
   CTP + proton + 1,2-diisohexadecanoyl-sn-glycerol 3-phosphate (14-methyl-pentadecanoyl, iso-C16) → CDP-1,2-diisohexadecanoylglycerol (14-methyl-pentadecanoyl, iso-C16) + Diphosphate  (cytosol)
   Genes: OM9_RS06865

82. isohexadecanoyl-CDPdiacylglycerolsn-glycerol-3-phosphate 3-phosphatidyltransferase, EC 2.7.8.5
   CDP-1,2-diisohexadecanoylglycerol (14-methyl-pentadecanoyl, iso-C16) + Glycerol 3-phosphate → CMP + proton + Phosphatidylglycerophosphate (14-methylpentadecanoyl, iso-C16)  (cytosol)
   Genes: OM9_RS15490 or OM9_RS16135

83. isoheptadecanoyl-glycerol-3-phosphate O-acyltransferase, EC 2.3.1.15
   Glycerol 3-phosphate + fa11coa, Iso-C17:0 CoA Isoheptadecanoyl-CoA → 1-isoheptadecanoyl-sn-glycerol 3-phosphate (15-methyl-hexadecanoyl, iso-C17) + Coenzyme A  (cytosol)
   Genes: OM9_RS04120 and OM9_RS11775

84. isoheptadecanoyl-1-acylglycerol-3-phosphate O-acyltransferase, EC 2.3.1.51
   1-isoheptadecanoyl-sn-glycerol 3-phosphate (15-methyl-hexadecanoyl, iso-C17) + fa11coa, Iso-C17:0 CoA Isoheptadecanoyl-CoA → Coenzyme A + 1,2-diisoheptadecanoyl-sn-glycerol 3-phosphate (15-methyl-hexadecanoyl, iso-C17)  (cytosol)
   Genes: OM9_RS12655

85. isoheptadecanoyl-phosphatidate cytidylyltransferase, EC 2.7.7.41
   CTP + proton + 1,2-diisoheptadecanoyl-sn-glycerol 3-phosphate (15-methyl-hexadecanoyl, iso-C17) → CDP-1,2-diisoheptadecanoylglycerol (15-methyl-hexadecanoyl, iso-C17) + Diphosphate  (cytosol)
   Genes: OM9_RS06865

86. isoheptadecanoyl-CDPdiacylglycerolsn-glycerol-3-phosphate 3-phosphatidyltransferase, EC 2.7.8.5
   CDP-1,2-diisoheptadecanoylglycerol (15-methyl-hexadecanoyl, iso-C17) + Glycerol 3-phosphate → CMP + proton + Phosphatidylglycerophosphate (15-methyl-hexadecanoyl, iso-C17)  (cytosol)
   Genes: OM9_RS15490 or OM9_RS16135

87. isoheptadecanoyl-Phosphatidylglycerophosphate phosphohydrolase, EC 3.1.3.27
   Water + Phosphatidylglycerophosphate (15-methyl-hexadecanoyl, iso-C17) → Phosphatidylglycerol (15-methyl-hexadecanoyl, iso-C17) + hydrogenphosphate  (cytosol)

88. isoheptadecanoyl-CDPdiacylglycerol-serine O-phosphatidyltransferase, EC 2.7.8.8
   CDP-1,2-diisoheptadecanoylglycerol (15-methyl-hexadecanoyl, iso-C17) + L-serine → CMP + proton + Phosphatidylserine (15-methyl-hexadecanoyl, iso-C17)  (cytosol)

89. isoheptadecanoyl-phosphatidylserine decarboxylase, EC 4.1.1.65
   proton + Phosphatidylserine (15-methyl-hexadecanoyl, iso-C17) → Carbon dioxide + Phosphatidylethanolamine (15-methyl-hexadecanoyl, iso-C17)  (cytosol)

90. isoheptadecanoyl-phosphatidic acid phosphatase, EC 3.1.3.4
   Water + 1,2-diisoheptadecanoyl-sn-glycerol 3-phosphate (15-methyl-hexadecanoyl, iso-C17) → 1,2-Diisoheptadecanoyl-sn-glycerol + hydrogenphosphate  (cytosol)

91. isoheptadecanoyl-Diacylglycerol kinase, EC 2.7.1.107
   1,2-Diisoheptadecanoyl-sn-glycerol + ATP → ADP + proton + 1,2-diisoheptadecanoyl-sn-glycerol 3-phosphate (15-methyl-hexadecanoyl, iso-C17)  (cytosol)
   Genes: OM9_RS13840

92. glycerol-3-phosphate cytidylyltransferase, EC 2.7.7.39
   CTP + Glycerol 3-phosphate + proton → CDPglycerol + Diphosphate  (cytosol)

93. Glycerol-3-Phosphate Dehydrogenase (NAD), EC 1.1.1.94
   Glycerol 3-phosphate + Nicotinamide adenine dinucleotide ⇌ Dihydroxyacetone phosphate + proton + Nicotinamide adenine dinucleotide - reduced  (cytosol)
   Genes: OM9_RS13540 or OM9_RS13985

94. glycerol-3-phosphate dehydrogenase (NADP), EC 1.1.1.94
   Glycerol 3-phosphate + Nicotinamide adenine dinucleotide phosphate → Dihydroxyacetone phosphate + proton + Nicotinamide adenine dinucleotide phosphate - reduced  (cytosol)
   Genes: OM9_RS13540 or OM9_RS13985

95. glycerol 3 phosphate oxidase, EC 1.1.3.21
   Glycerol 3-phosphate + O2 → Dihydroxyacetone phosphate + Hydrogen peroxide  (cytosol)
   Genes: OM9_RS16120

96. Phosphatidylserine syntase (n-C18:0), EC 2.7.8.8
   CDP-1,2-dioctadecanoylglycerol + L-serine → CMP + proton + phosphatidylserine (dioctadecanoyl, n-C18:0)  (cytosol)

97. Phosphatidylserine decarboxylase (n-C18:0), EC 4.1.1.65
   proton + phosphatidylserine (dioctadecanoyl, n-C18:0) → Carbon dioxide + phosphatidylethanolamine (dioctadecanoyl, n-C18:0)  (cytosol)

98. apolipoprotein N acyl transferase, EC 2.3.1.-
   Acetyl-CoA + Water + 2,3,4,5-Tetrahydrodipicolinate ⇌ N Acetyl L 2 amino 6 oxopimelate + Coenzyme A  (cytosol)
   Genes: 1138934.3.834.peg

99. diacylglycerol kinase (n-C12:0), EC 2.7.1.107
   1,2-Diacyl-sn-glycerol (didodecanoyl, n-C12:0) + ATP → ADP + proton + 1,2-didodecanoyl-sn-glycerol 3-phosphate  (cytosol)
   Genes: OM9_RS13840

100. diacylglycerol kinase (n-C14:0), EC 2.7.1.107
   1,2-Diacyl-sn-glycerol (ditetradecanoyl, n-C14:0) + ATP → ADP + proton + 1,2-ditetradecanoyl-sn-glycerol 3-phosphate  (cytosol)
   Genes: OM9_RS13840

101. diacylglycerol kinase (n-C14:1), EC 2.7.1.107
   1,2-Diacyl-sn-glycerol (ditetradec-7-enoyl, n-C14:1) + ATP → ADP + proton + 1,2-ditetradec-7-enoyl-sn-glycerol 3-phosphate  (cytosol)
   Genes: OM9_RS13840

102. diacylglycerol kinase (n-C16:0), EC 2.7.1.107
   1,2-Diacyl-sn-glycerol (dihexadecanoyl, n-C16:0) + ATP → ADP + proton + 1,2-dihexadecanoyl-sn-glycerol 3-phosphate  (cytosol)
   Genes: OM9_RS13840

103. diacylglycerol kinase (n-C16:1), EC 2.7.1.107
   1,2-Diacyl-sn-glycerol (dihexadec-9-enoyl, n-C16:1) + ATP → ADP + proton + 1,2-dihexadec-9-enoyl-sn-glycerol 3-phosphate  (cytosol)
   Genes: OM9_RS13840

104. diacylglycerol kinase (n-C18:0), EC 2.7.1.107
   1,2-Diacyl-sn-glycerol (dioctadecanoyl, n-C18:0) + ATP → ADP + proton + 1,2-dioctadecanoyl-sn-glycerol 3-phosphate  (cytosol)
   Genes: OM9_RS13840

105. diacylglycerol kinase (n-C18:1), EC 2.7.1.107
   1,2-Diacyl-sn-glycerol (dioctadec-11-enoyl, n-C18:1) + ATP → ADP + proton + 1,2-dioctadec-11-enoyl-sn-glycerol 3-phosphate  (cytosol)
   Genes: OM9_RS13840

106. Glycerophosphodiester Phosphodiesterase (Glycerophosphocholine), EC 3.1.4.2, 3.1.4.46
   sn-Glycero-3-phosphocholine + Water → Choline + Glycerol 3-phosphate + proton  (cytosol)
   Genes: OM9_RS07125 or OM9_RS14680

107. Glycerophosphodiester phosphodiesterase (Glycerophosphoethanolamine), EC 3.1.4.46
   sn-Glycero-3-phosphoethanolamine + Water → Ethanolamine + Glycerol 3-phosphate + proton  (cytosol)
   Genes: OM9_RS14680 or OM9_RS07125

108. Glycerophosphodiester phosphodiesterase (Glycerophosphoglycerol), EC 3.1.4.46
   Glycerophosphoglycerol + Water → Glycerol 3-phosphate + Glycerol + proton  (cytosol)
   Genes: OM9_RS14680 or OM9_RS07125

109. anteisopentadecanoyl-Diacylglycerol kinase, EC 2.7.1.107
   1,2-Dianteisopentadecanoyl-sn-glycerol + ATP → ADP + proton + 1,2-dianteisopentadecanoyl-sn-glycerol 3-phosphate (12-methyl-tetradecanoyl, anteiso-C15)  (cytosol)
   Genes: OM9_RS13840

110. isohexadecanoyl-Diacylglycerol kinase, EC 2.7.1.107
   1,2-Diisohexadecanoyl-sn-glycerol + ATP → ADP + proton + 1,2-diisohexadecanoyl-sn-glycerol 3-phosphate (14-methyl-pentadecanoyl, iso-C16)  (cytosol)
   Genes: OM9_RS13840

111. isopentadecanoyl-Diacylglycerol kinase, EC 2.7.1.107
   1,2-Diisopentadecanoyl-sn-glycerol + ATP → ADP + proton + 1,2-diisopentadecanoyl-sn-glycerol 3-phosphate (13-methyl-tetradecanoyl, iso-C15)  (cytosol)
   Genes: OM9_RS13840

112. isotetradecanoyl-Diacylglycerol kinase, EC 2.7.1.107
   1,2-Diisotetradecanoyl-sn-glycerol + ATP → ADP + proton + 1,2-diisotetradecanoyl-sn-glycerol 3-phosphate (12-methyl-tridecanoyl, iso-C14)  (cytosol)
   Genes: OM9_RS13840